Nocardia_farcinica_IFM_10152_SEED_model (yw595/SEED): L-rhamnose utilization
Organism: Nocardia farcinica IFM 10152
3 reactions and 3 genes.

1. L-Rhamnose ketol-isomerase, EC 5.3.1.14
   L-Rhamnose ⇌ L-Rhamnulose  (cytosol)
   Genes: peg.3220

2. ATP:L-rhamnulose 1-phosphotransferase, EC 2.7.1.5
   ATP + L-Rhamnulose ⇌ ADP + L-Rhamnulose 1-phosphate  (cytosol)
   Genes: peg.3222

3. L-Rhamnulose-1-phosphate lactaldehyde-lyase, EC 4.1.2.19
   L-Rhamnulose 1-phosphate ⇌ Glycerone-phosphate + L-Lactaldehyde  (cytosol)
   Genes: peg.3221

Genes: peg.3220, peg.3222, peg.3221